One subsystem of Generated from BioCyc Pathway/Genome Database (eriwitt/HelpColForPTools), a genome-scale metabolic model of an organism or community that the file does not name: 6 reactions and 8 genes.

1. D-AlanineD-Alanine ligase (ADP-forming), EC 6.3.2.4
   2 D-alanine + ATP → H+ + D-alanyl-D-alanine + phosphate + ADP  (CCO-CYTOSOL)
   Genes: Swol_1155

2. Phosphoenolpyruvate:UDP-N-acetyl-D-glucosamine, EC 2.5.1.7
   UDP-N-acetyl-alpha-D-glucosamine + phosphoenolpyruvate → UDP-N-acetyl-alpha-D-glucosamine-enolpyruvate + phosphate  (CCO-CYTOSOL)
   Genes: (Swol_0828) or (Swol_2377) or (Swol_2469)

3. UDP-N-acetylmuramate:NADP+ oxidoreductase, EC 1.3.1.98
   H+ + NADPH + UDP-N-acetyl-alpha-D-glucosamine-enolpyruvate → NADP+ + UDP-N-acetyl-alpha-D-muramate  (CCO-CYTOSOL)
   Genes: Swol_1015

4. UDP-N-acetylmuramate:L-alanine ligase (ADP-forming), EC 6.3.2.8
   L-alanine + UDP-N-acetyl-alpha-D-muramate + ATP → H+ + UDP-N-acetyl-alpha-D-muramoyl-L-alanine + phosphate + ADP  (CCO-CYTOSOL)
   Genes: Swol_0827

5. UDP-N-acetylmuramoyl-L-alanine:D-glutamate ligase(ADP-forming), EC 6.3.2.9
   UDP-N-acetyl-alpha-D-muramoyl-L-alanine + D-glutamate + ATP → UDP-N-acetyl-alpha-D-muramoyl-L-alanyl-D-glutamate + phosphate + ADP + H+  (CCO-CYTOSOL)
   Genes: Swol_0824

6. L-Glutamate racemase, EC 5.1.1.3
   L-glutamate → D-glutamate  (CCO-CYTOSOL)
   Genes: Swol_0449

Subsystem: PWY-6386, PWY-6387, PEPTIDOGLYCANSYN-PWY